One subsystem of SRR9222419.asm1 (Gibbons-Lab/2021_microbiome_course_data), a genome-scale metabolic model of an organism or community that the file does not name: 20 reactions and 9 genes.
The model file names no subsystems; reactions are grouped by the subsystem or pathway that their identifiers have in BiGG, VMH, KEGG or MetaCyc, so a group may be only a fragment of its pathway.

- N-Carbamoyl-beta-alanine + H2O + 2 H+ -> Beta-Alanine + CO2 + Ammonium in the cytosol. Beta-ureidopropionase (EC 3.5.1.6), encoded by k141_139_17.
- DATP + Uridine -> DADP + H+ + UMP in the cytosol. DATP:uridine 5'-phosphotransferase (EC 2.7.1.48), encoded by k141_152_9.
- DCMP + H2O + H+ -> DUMP + Ammonium in the cytosol. DCMP deaminase (EC 3.5.4.12), encoded by k141_28_8 or k141_371_3 or k141_45_19.
- DGTP + Uridine -> DGDP + H+ + UMP in the cytosol. DGTP:uridine 5'-phosphotransferase (EC 2.7.1.48), encoded by k141_152_9.
- DTTP + Uridine -> DTDP + H+ + UMP in the cytosol. DTTP:uridine 5'-phosphotransferase (EC 2.7.1.48), encoded by k141_152_9.
- Cytosine + Alpha-D-Ribose 1-phosphate <-> Cytidine + Phosphate in the cytosol. Pyrimidine-nucleoside phosphorylase (cytosine) (EC 2.4.2.2), encoded by k141_366_123.
- Cytidine + DATP -> CMP + DADP + H+ in the cytosol. DATP:cytidine 5'-phosphotransferase (EC 2.7.1.48), encoded by k141_152_9.
- Cytidine + DCTP -> CMP + DCDP + H+ in the cytosol. DCTP:cytidine 5'-phosphotransferase (EC 2.7.1.48), encoded by k141_152_9.
- Cytidine + DGTP -> CMP + DGDP + H+ in the cytosol. DGTP:cytidine 5'-phosphotransferase (EC 2.7.1.48), encoded by k141_152_9.
- Cytidine + DTTP -> CMP + DTDP + H+ in the cytosol. DTTP:cytidine 5'-phosphotransferase (EC 2.7.1.48), encoded by k141_152_9.
- Cytidine + DUTP <-> CMP + DUDP + H+ in the cytosol. DUTP:cytidine 5'-phosphotransferase (EC 2.7.1.48), encoded by k141_152_9.
- Cytidine + ITP -> CMP + H+ + IDP in the cytosol. ITP:cytidine 5'-phosphotransferase (EC 2.7.1.48), encoded by k141_152_9 or k141_398_68.
- H+ + IDP + Phosphoenolpyruvate -> ITP + Pyruvate in the cytosol. Pyruvate kinase(5) (EC 2.7.1.40), encoded by k141_232_13.
- ITP + Uridine -> H+ + IDP + UMP in the cytosol. Uridine kinase (ITP:Uridine) (EC 2.7.1.48), encoded by k141_152_9 or k141_398_68.
- Cytidine + UTP -> CMP + H+ + UDP in the cytosol. UTP:cytidine 5'-phosphotransferase (EC 2.7.1.48), encoded by k141_152_9.
- CTP + Reduced FMN -> DCTP + FMN C17H19N4O9P + H2O in the cytosol. RNTR3_2, encoded by k141_172_38.
- DCTP + Uridine -> DCDP + H+ + UMP in the cytosol. DCTP:uridine 5'-phosphotransferase (EC 2.7.1.48), encoded by k141_152_9.
- Reduced FMN + UTP -> DUTP + FMN C17H19N4O9P + H2O in the cytosol. RNTR4_2, encoded by k141_172_38.
- DUTP + Uridine -> DUDP + H+ + UMP in the cytosol. DUTP:uridine 5'-phosphotransferase (EC 2.7.1.48), encoded by k141_152_9.
- Uridine + UTP -> H+ + UDP + UMP in the cytosol. UTP:uridine 5'-phosphotransferase (EC 2.7.1.48), encoded by k141_152_9.

Genes: k141_139_17, k141_152_9, k141_28_8, k141_371_3, k141_45_19, k141_398_68, k141_232_13, k141_366_123, k141_172_38

Subsystem: Pyrimidine metabolism